Peptide metabolism in Moraxella bovoculi 237
Subsystem of AGORA2 Moraxella bovoculi 237, a genome-scale metabolic model of Moraxella bovoculi 237, version 2.01. It holds 18 reactions and 4 genes.
Reactions are grouped by the subsystem they have in other AGORA2 strains.

1. Hydrolysis of L-alanyl-L-aspartate (ALAASP1c), EC 3.4.11.23
   L-alanyl-L-aspartate + H2O ⇌ L-alanine + L-aspartate  (cytoplasm)
   Genes: MBO_RS08260 or MBO_RS03280 or MBO_RS04750 or MBO_RS03965

2. Hydrolysis of L-alanyl-L-glutamine (ALAGLN1c), EC 3.4.11.23
   L-alanyl-L-glutamine + H2O ⇌ L-alanine + L-glutamine  (cytoplasm)
   Genes: MBO_RS08260 or MBO_RS03280 or MBO_RS04750 or MBO_RS03965

3. Hydrolysis of L-alanyl-L-glutamate (ALAGLU1c), EC 3.4.11.23
   L-alanyl-L-glutamate + H2O ⇌ L-alanine + L-glutamate  (cytoplasm)
   Genes: MBO_RS08260 or MBO_RS03280 or MBO_RS04750 or MBO_RS03965

4. Hydrolysis of L-alanylglycine (ALAGLY1c), EC 3.4.11.23
   L-alanylglycine + H2O ⇌ L-alanine + Glycine  (cytoplasm)
   Genes: MBO_RS08260 or MBO_RS03280 or MBO_RS04750 or MBO_RS03965

5. Hydrolysis of L-alanyl-L-histidine (ALAHIS1c), EC 3.4.11.23
   L-alanyl-L-histidine + H2O ⇌ L-alanine + L-histidine  (cytoplasm)
   Genes: MBO_RS08260 or MBO_RS03280 or MBO_RS04750 or MBO_RS03965

6. Hydrolysis of L-alanyl-L-leucine (ALALEU1c), EC 3.4.11.23
   L-alanyl-L-leucine + H2O ⇌ L-alanine + L-leucine  (cytoplasm)
   Genes: MBO_RS08260 or MBO_RS03280 or MBO_RS04750 or MBO_RS03965

7. Hydrolysis of L-alanyl-L-threonine (ALATHR1c), EC 3.4.11.23
   L-alanyl-L-threonine + H2O ⇌ L-alanine + L-threonine  (cytoplasm)
   Genes: MBO_RS08260 or MBO_RS03280 or MBO_RS04750 or MBO_RS03965

8. Hydrolysis of L-methionyl-L-alanine (METALA1c), EC 3.4.11.23
   H2O + L-methionyl-L-alanine ⇌ L-alanine + L-methionine  (cytoplasm)
   Genes: MBO_RS08260 or MBO_RS03280 or MBO_RS04750 or MBO_RS03965

9. Hydrolysis of Glycyl-L-methionine (GLYMET1c), EC 3.4.11.23
   Glycyl-L-methionine + H2O ⇌ Glycine + L-methionine  (cytoplasm)
   Genes: MBO_RS08260 or MBO_RS03280 or MBO_RS04750 or MBO_RS03965

10. Hydrolysis of Glycyl-L-asparagine (GLYASN1c), EC 3.4.11.23
   Glycyl-L-asparagine + H2O ⇌ L-asparagine + Glycine  (cytoplasm)
   Genes: MBO_RS08260 or MBO_RS03280 or MBO_RS04750 or MBO_RS03965

11. Hydrolysis of Glycyl-L-aspartate (GLYASP1c), EC 3.4.11.23
   Glycyl-L-aspartate + H2O ⇌ L-aspartate + Glycine  (cytoplasm)
   Genes: MBO_RS08260 or MBO_RS03280 or MBO_RS04750 or MBO_RS03965

12. Hydrolysis of Glycyl-L-glutamine (GLYGLN1c), EC 3.4.11.23
   Glycyl-L-glutamine + H2O ⇌ L-glutamine + Glycine  (cytoplasm)
   Genes: MBO_RS08260 or MBO_RS03280 or MBO_RS04750 or MBO_RS03965

13. Hydrolysis of Glycyl-L-glutamate (GLYGLU1c), EC 3.4.11.23
   Glycyl-L-glutamate + H2O ⇌ L-glutamate + Glycine  (cytoplasm)
   Genes: MBO_RS08260 or MBO_RS03280 or MBO_RS04750 or MBO_RS03965

14. Hydrolysis of Glycylleucine (GLYLEUHYDROc), EC 3.4.11.2
   Glycylleucine + H2O ⇌ Glycine + L-leucine  (cytoplasm)
   Genes: MBO_RS08260 or MBO_RS03280 or MBO_RS04750 or MBO_RS03965

15. Hydrolysis of Glycylphenylalanine (GLYPHEHYc), EC 3.4.11.2
   Glycylphenylalanine + H2O ⇌ Glycine + L-phenylalanine  (cytoplasm)
   Genes: MBO_RS08260 or MBO_RS03280 or MBO_RS04750 or MBO_RS03965

16. Hydrolysis of Prolylglycine (GLYPROPRO1c), EC 3.4.13.18
   Glycylproline + H2O ⇌ Glycine + L-proline  (cytoplasm)
   Genes: MBO_RS08260 or MBO_RS03280 or MBO_RS04750 or MBO_RS03965

17. Hydrolysis of Glycyl-L-tyrosine (GLYTYR1c), EC 3.4.11.23
   Glycyl-L-tyrosine + H2O ⇌ Glycine + L-tyrosine  (cytoplasm)
   Genes: MBO_RS08260 or MBO_RS03280 or MBO_RS04750 or MBO_RS03965

18. Gly-Cys aminopeptidase (AMPTASEGC)
   Gly-Cys + H2O → L-cysteine + Glycine  (cytoplasm)
   Genes: MBO_RS08260 or MBO_RS03280 or MBO_RS04750 or MBO_RS03965